Bacteroides fragilis 638R (maitevs/proyecto_redes): TETRAHYDROBIOPTERIN METABOLISM
Organism: Bacteroides fragilis 638R
3 reactions and 1 gene.
The model file names no subsystems; reactions are grouped by the subsystem or pathway that their identifiers have in BiGG, VMH, KEGG or MetaCyc, so a group may be only a fragment of its pathway.

1. GTP 7, 8-8, 9-Dihydrolase (r0120), EC 3.5.4.16
   GTP + H2O -> Formamidopyrimidine nucleoside triphosphate  (cytosol)
   Genes: 862962_26_peg_3959

2. 2-Amino-4-Hydroxy-6- (Erythro-1, 2, 3-Trihydroxypropyl) Dihydropteridine Triphosphate 7, 8-8, 9-Dihydrolase (r0708), EC 3.5.4.16
   7,8-dihydroneopterin 3-triphosphate(4-) + H2O -> 2,5-Diamino-6-(5-triphosphoryl-3,4-trihydroxy-2-oxopentyl)- amino-4-oxopyrimidine  (cytosol)
   Genes: 862962_26_peg_3959

3. GTP 7, 8-8, 9-Dihydrolase (r0777), EC 3.5.4.16
   2,5-Diaminopyrimidine nucleoside triphosphate -> 2,5-Diamino-6-(5-triphosphoryl-3,4-trihydroxy-2-oxopentyl)- amino-4-oxopyrimidine  (cytosol)
   Genes: 862962_26_peg_3959